Phenylalanine, tyrosine and tryptophan biosynthesis in Clostridium sp. CAG:43
Subsystem of 1262805.0 (lanl/friendlyNets), a genome-scale metabolic model of Clostridium sp. CAG:43. It holds 16 reactions and 13 genes.
The model file names no subsystems; reactions are grouped by the subsystem or pathway that their identifiers have in BiGG, VMH, KEGG or MetaCyc, so a group may be only a fragment of its pathway.

1. (1S,2R)-1-C-(indol-3-yl)glycerol 3-phosphate D-glyceraldehyde-3-phosphate-lyase (rxn01682_c0), EC 4.1.2.8, 4.2.1.20
   Indoleglycerol phosphate ⇌ Glyceraldehyde3-phosphate + indol  (cytosol)
   Genes: CDD57239.1

2. L-serine hydro-lyase (adding indole; L-tryptophan-forming) (rxn00474_c0), EC 4.2.1.122, 4.2.1.20
   L-Serine + indol → L-Tryptophan + H2O  (cytosol)
   Genes: CDD57239.1

3. ATP:shikimate 3-phosphotransferase (rxn01739_c0), EC 2.7.1.71
   Shikimate + ATP → 3-phosphoshikimate + ADP + H+  (cytosol)
   Genes: CDD57123.1 or CDD54538.1

4. Phosphoenolpyruvate:3-phosphoshikimate 5-O-(1-carboxyvinyl)-transferase (rxn02476_c0), EC 2.5.1.19
   Phosphoenolpyruvate + 3-phosphoshikimate ⇌ Phosphate + 5-O--1-Carboxyvinyl-3-phosphoshikimate  (cytosol)
   Genes: CDD57589.1 or CDD57588.1

5. 5-O-(1-Carboxyvinyl)-3-phosphoshikimate phosphate-lyase (chorismate-forming) (rxn01255_c0), EC 4.2.3.5
   5-O--1-Carboxyvinyl-3-phosphoshikimate → Phosphate + Chorismate  (cytosol)
   Genes: CDD54557.1

6. Chorismate pyruvatemutase (rxn01256_c0), EC 5.4.99.5
   Chorismate → Prephenate  (cytosol)
   Genes: CDD58121.1 or CDD54538.1 or CDD58121.1

7. Prephenate:NAD+ oxidoreductase(decarboxylating) (rxn01268_c0), EC 1.3.1.12
   Prephenate + NAD → p-hydroxyphenylpyruvate + NADH + CO2  (cytosol)
   Genes: CDD57587.1 or CDD57589.1 or CDD57588.1

8. Prephenate:NADP+ oxidoreductase(decarboxylating) (rxn01269_c0), EC 1.3.1.13
   NADP + Prephenate → NADPH + CO2 + p-hydroxyphenylpyruvate  (cytosol)
   Genes: CDD57587.1

9. prephenate hydro-lyase (decarboxylating; phenylpyruvate-forming) (rxn01000_c0), EC 4.2.1.51, 4.2.1.91
   H+ + Prephenate → Phenylpyruvate + H2O + CO2  (cytosol)
   Genes: CDD58121.1 or CDD54538.1 or CDD58121.1

10. Shikimate:NADP+ 3-oxidoreductase (rxn01740_c0), EC 1.1.1.25, 1.1.1.282
   NADP + Shikimate ⇌ 3-Dehydroshikimate + NADPH + H+  (cytosol)
   Genes: CDD54539.1 or CDD54537.1

11. shikimate:NAD+ 3-oxidoreductase (rxn04662_c0), EC 1.1.1.-, 1.1.1.282
   NAD + Shikimate ⇌ NADH + H+ + 3-Dehydroshikimate  (cytosol)
   Genes: CDD54539.1 or CDD54537.1

12. L-quinate:NAD+ 3-oxidoreductase (rxn01363_c0), EC 1.1.1.24, 1.1.1.282
   Quinate + NAD ⇌ NADH + H+ + 5-Dehydroquinate  (cytosol)
   Genes: CDD54539.1 or CDD54537.1

13. 3-Dehydroquinate hydro-lyase (rxn02213_c0), EC 4.2.1.10
   5-Dehydroquinate → H2O + 3-Dehydroshikimate  (cytosol)
   Genes: CDD54543.1

14. L-quinate:NADP+ 3-oxidoreductase (rxn04661_c0), EC 1.1.1.282
   NADP + Quinate ⇌ NADPH + H+ + 5-Dehydroquinate  (cytosol)
   Genes: CDD54539.1 or CDD54537.1

15. Phosphoenolpyruvate:D-erythrose-4-phosphate C-(1-carboxyvinyl)transferase (phosphate hydrolysing, 2-carboxy-2-oxoethyl-forming) (rxn01332_c0), EC 2.5.1.54, 4.1.2.15
   H2O + Phosphoenolpyruvate + D-Erythrose4-phosphate → Phosphate + DAHP  (cytosol)
   Genes: CDD55883.1

16. 2-Dehydro-3-deoxy-D-arabino-heptonate 7-phosphate phosphate-lyase (cyclyzing) (rxn02212_c0), EC 4.2.3.4
   DAHP → 5-Dehydroquinate + Phosphate  (cytosol)
   Genes: CDD59821.1